iPfu, Genome-scale metabolic model of Pyrococcus furiosus Strain DSM 3638 (zhanglab/GEM-iPfu): "Cyanoamino acid metabolism"
Organism: an organism or community that the file does not name
5 reactions and 1 gene.

1. (R)-Prunasin beta-D-glucohydrolase (R02558), EC 3.2.1.21
   H2O + Prunasin <-> D-Glucose + Mandelonitrile  (cytosol)
   Genes: PF0442

2. amygdalin beta-glucosidase (R02985), EC 3.2.1.21
   D-Glucose + Prunasin <-> H2O + Amygdalin  (cytosol)
   Genes: PF0442

3. beta-D-glucoside glucohydrolase (R10035_zws), EC 3.2.1.21
   H2O + Dhurrin <-> D-Glucose + (S)-4-Hydroxymandelonitrile  (cytosol)
   Genes: PF0442
   Note: "C00221 (beta-D-Glucose) change to C00031 (D-Glucose) to keep consistent as other reactions in the GEM"

4. beta-D-glucoside glucohydrolase (R10039_zws), EC 3.2.1.21
   H2O + Lotaustralin <-> D-Glucose + (2R)-2-Hydroxy-2-methylbutanenitrile  (cytosol)
   Genes: PF0442
   Note: "C00221 (beta-D-Glucose) change to C00031 (D-Glucose) to keep consistent as other reactions in the GEM"

5. beta-D-glucoside glucohydrolase (R10040_zws), EC 3.2.1.21
   H2O + Linamarin <-> D-Glucose + Acetone cyanohydrin  (cytosol)
   Genes: PF0442
   Note: "C00221 (beta-D-Glucose) change to C00031 (D-Glucose) to keep consistent as other reactions in the GEM"